Path2Models BMID000000141092: Phenylalanine metabolism
Organism: Escherichia coli (strain UTI89 / UPEC)
18 reactions and 30 genes.
The model assigns no subsystems; reactions are grouped by the KEGG pathway of their KEGG reaction, so a group may be only a fragment of its pathway. Arrows are two-way because the pipeline did not curate directions.

1. L-Phenylalanine:2-oxoglutarate aminotransferase, EC 2.6.1.1, 2.6.1.24, 2.6.1.42, 2.6.1.5, 2.6.1.57, 2.6.1.58, 2.6.1.60, 2.6.1.7, 2.6.1.9
   2-oxoglutarate + L-phenylalanine <=> keto-phenylpyruvate + L-glutamate  (intracellular)
   Genes: UTI89_C4629 or UTI89_C2294 or UTI89_C1000 or MetaCyc_GHPQ_992_MONOMER or MetaCyc_GHPQ_4582_MONOMER or MetaCyc_GHPQ_2693_MONOMER

2. D-phenylalanine:acceptor oxidoreductase (deaminating), EC 1.4.99.1
   H2O + D-phenylalanine zwitterion + an oxidized electron acceptor <=> NH4(+) + keto-phenylpyruvate + AH2  (intracellular)
   Genes: UTI89_C1375

3. 2-phenylacetamide amidohydrolase, EC 3.5.1.4
   H(+) + H2O + 2-phenylacetamide <=> H(+) + NH4(+) + phenylacetate  (intracellular)
   Genes: UTI89_C2212

4. L-phenylalanine:NAD+ oxidoreductase (deaminating), EC 1.4.1.20, 1.4.1.9
   H2O + NAD(+) + L-phenylalanine <=> H(+) + NADH(2-) + NH4(+) + keto-phenylpyruvate  (intracellular)
   Genes: UTI89_C1000 or UTI89_C2294 or UTI89_C4629

5. (S)-3-hydroxyacyl-CoA:NAD+ oxidoreductase, EC 1.1.1.157, 1.1.1.35
   H(+) + NADH(2-) + 3-oxoadipyl-CoA(5-) <=> 3-hydroxyadipyl-CoA + NAD(+)  (intracellular)
   Genes: UTI89_C2220 or UTI89_C2625 or UTI89_C4431 or MetaCyc_GHPQ_2607_MONOMER or MetaCyc_GHPQ_4390_MONOMER

6. (3S)-3-hydroxyacyl-CoA hydro-lyase, EC 4.2.1.17
   H2O + 2,3-didehydroadipoyl-CoA <=> 3-hydroxyadipyl-CoA  (intracellular)
   Genes: UTI89_C2625 or UTI89_C4431

7. acetaldehyde:NAD+ oxidoreductase (CoA-acetylating), EC 1.2.1.10
   H(+) + NADH(2-) + acetyl-CoA(4-) <=> CoA + acetaldehyde + NAD(+)  (intracellular)
   Genes: UTI89_C1438 or UTI89_C2779 or MetaCyc_GHPQ_4091_MONOMER

8. Phenylethylalcohol:NAD+ oxidoreductase, EC 1.1.1.1, 1.1.1.90
   H(+) + NADH(2-) + phenylacetaldehyde <=> 2-phenylethanol + NAD(+)  (intracellular)
   Genes: MetaCyc_GHPQ_371_MONOMER or MetaCyc_GHPQ_354_MONOMER or MetaCyc_GHPQ_675_MONOMER or MetaCyc_GHPQ_1426_MONOMER or MetaCyc_GHPQ_1683_MONOMER or MetaCyc_GHPQ_2758_MONOMER or MetaCyc_GHPQ_3658_MONOMER or MetaCyc_GHPQ_4093_MONOMER or MetaCyc_GHPQ_4422_MONOMER

9. L-Phenylalanine:oxygen oxidoreductase (deaminating), EC 1.4.3.2
   H2O + dioxygen + L-phenylalanine <=> NH4(+) + keto-phenylpyruvate + hydrogen peroxide  (intracellular)
   Genes: UTI89_C1000 or UTI89_C2294 or UTI89_C4629

10. L-phenylalanine:pyruvate aminotransferase, EC 2.6.1.58
   pyruvate + L-phenylalanine <=> keto-phenylpyruvate + L-alanine zwitterion  (intracellular)
   Genes: UTI89_C1000 or UTI89_C2294 or UTI89_C4629

11. Phenylacetate:CoA ligase, EC 6.2.1.-, 6.2.1.30
   diphosphate(3-) + AMP + phenylacetyl-CoA(4-) <=> CoA + ATP + phenylacetate  (intracellular)

12. N-Benzoylglycine amidohydrolase, EC 3.5.1.32
   benzoate + glycine <=> N-benzoylglycine + H2O  (intracellular)
   Genes: UTI89_C4556 or MetaCyc_GHPQ_4513_MONOMER

13. Succinyl-CoA:acetyl-CoA C-acyltransferase, EC 2.3.1.-, 2.3.1.16, 2.3.1.174
   CoA + 3-oxoadipyl-CoA(5-) <=> acetyl-CoA(4-) + succinyl-CoA(5-)  (intracellular)
   Genes: UTI89_C2626 or UTI89_C4430

14. 2-oxepin-2(3H)-ylideneacetyl-CoA hydrolyase, EC 3.7.1.16
   H2O + oxepin-CoA <=> 3-oxo-5,6-dehydrosuberyl-CoA semialdehyde  (intracellular)

15. 3-oxo-5,6-dehydrosuberyl-CoA semialdehyde:NADP+ oxidoreductase, EC 1.17.1.7
   H2O + 3-oxo-5,6-dehydrosuberyl-CoA semialdehyde + NADP(+) <=> 2 H(+) + 3-oxo-5,6-dehydrosuberyl-CoA + NADPH  (intracellular)

16. 2-(1,2-epoxy-1,2-dihydrophenyl)acetyl-CoA isomerase, EC 5.3.3.18
   oxepin-CoA <=> 2-(1,2-epoxy-1,2-dihydrophenyl)acetyl-CoA  (intracellular)

17. phenylacetyl-CoA:oxygen oxidoreductase (1,2-epoxidizing), EC 1.14.13.149
   H2O + 2-(1,2-epoxy-1,2-dihydrophenyl)acetyl-CoA + NADP(+) <=> H(+) + dioxygen + phenylacetyl-CoA(4-) + NADPH  (intracellular)

18. L-Phenylalanine:oxygen 2-oxidoreductase (decarboxylating), EC 1.11.1.21, 1.11.1.7
   dioxygen + L-phenylalanine <=> CO(2) + 2-phenylacetamide  (intracellular)
   Genes: UTI89_C4532

Genes: UTI89_C4629, UTI89_C2294, UTI89_C1000, MetaCyc_GHPQ_992_MONOMER, MetaCyc_GHPQ_4582_MONOMER, MetaCyc_GHPQ_2693_MONOMER, UTI89_C1375, UTI89_C2212, UTI89_C4556, MetaCyc_GHPQ_4513_MONOMER, UTI89_C4532, UTI89_C2220, UTI89_C2625, UTI89_C4431, MetaCyc_GHPQ_2607_MONOMER, MetaCyc_GHPQ_4390_MONOMER, UTI89_C2626, UTI89_C4430, UTI89_C1438, UTI89_C2779, MetaCyc_GHPQ_4091_MONOMER, MetaCyc_GHPQ_371_MONOMER, MetaCyc_GHPQ_354_MONOMER, MetaCyc_GHPQ_675_MONOMER, MetaCyc_GHPQ_1426_MONOMER, MetaCyc_GHPQ_1683_MONOMER, MetaCyc_GHPQ_2758_MONOMER, MetaCyc_GHPQ_3658_MONOMER, MetaCyc_GHPQ_4093_MONOMER, MetaCyc_GHPQ_4422_MONOMER